filtered-Reactions.tbl (DriesClose/Validation-PaRMMoSaHN): colupulone and cohumulone biosynthesis
Organism: an organism or community that the file does not name
3 reactions.

1. Acetate:CoA ligase (AMP-forming), EC 6.2.1.1
   ATP + CoA + Acetate => PPi + H+ + AMP + Acetyl-CoA  (cytosol)

2. ATP:acetate adenylyltransferase, EC 6.2.1.1
   ATP + Acetate => PPi + Acetyl adenylate  (cytosol)

3. acetyl adenylate:CoA acetyltransferase, EC 6.2.1.1
   CoA + Acetyl adenylate => H+ + AMP + Acetyl-CoA  (cytosol)